AGORA2 Moraxella catarrhalis 103P14B1: Toluene degradation
Organism: Moraxella catarrhalis 103P14B1
4 reactions and 3 genes.
Reactions are grouped by the subsystem they have in other AGORA2 strains.

1. (3S)-3-Hydroxyacyl-CoA:NAD+ oxidoreductase
   (Hydroxymethylphenyl)succinyl-CoA + NAD+ <=> Benzoylsuccinyl-CoA + H+ + NADH  (cytoplasm)
   Genes: E9K_RS02100

2. 3-Methylbenzaldehyde: NADP+ Oxidoreductase
   3-Methylbenzaldehyde + H2O + NADP+ <=> 2 H+ + m-toluate + NADPH  (cytoplasm)
   Genes: WP_003656687.1

3. benzaldehyde:NADP+ oxidoreductase
   Benzaldehyde + H2O + NADP+ <=> benzoate + 2 H+ + NADPH  (cytoplasm)
   Genes: WP_003656687.1

4. 4-Carboxymethyl-4-methylbut-2-en-1,4-olide methylmutase
   4-Methylmuconolactone <=> 3-Methylmuconolactone  (cytoplasm)
   Genes: purE